A KEGG organism pathway
Organism: Undibacterium sp. KW1 (Prokaryotes > Bacteria > Betaproteobacteria > Undibacterium)
Derived from the reference map by orthology, which does not show that the pathway is active here.
Only part of this genome's gene assignments is listed here. (part 4 of 8)

[Reaction sequence 54]
1. UDP-N-acetyl-alpha-D-glucosamine <=> UDP-2-acetamido-4-dehydro-2,6-dideoxyglucose. UDP-N-acetyl-alpha-D-glucosamine <=> UDP-2-acetamido-4-dehydro-2,6-dideoxyglucose + H2O (R10266, EC 4.2.1.135). Catalysed by UDP-N-acetylglucosamine 4,6-dehydratase: wbfY (UNDKW_4621).
2. UDP-2-acetamido-4-dehydro-2,6-dideoxyglucose <=> UDP-2-acetamido-2,6-dideoxy-alpha-D-glucose. UDP-2-acetamido-4-dehydro-2,6-dideoxyglucose + NADPH + H+ <=> UDP-2-acetamido-2,6-dideoxy-alpha-D-glucose + NADP+ (R12556, EC 1.1.1.426). Catalysed by UDP-N-acetyl-alpha-D-quinovosamine dehydrogenase: UNDKW_4619. Alternatively: UDP-2-acetamido-4-dehydro-2,6-dideoxyglucose + NADH + H+ <=> UDP-2-acetamido-2,6-dideoxy-alpha-D-glucose + NAD+ (R12760, EC 1.1.1.426). Catalysed by UDP-N-acetyl-alpha-D-quinovosamine dehydrogenase: UNDKW_4619.

[Reaction sequence 55]
1. D-Fructose 6-phosphate <=> D-Mannose 6-phosphate. D-Mannose 6-phosphate <=> D-Fructose 6-phosphate (R00772, EC 5.3.1.8). Catalysed by mannose-1-phosphate guanylyltransferase / mannose-6-phosphate isomerase: UNDKW_5282.
2. D-Mannose 6-phosphate <=> D-Mannose 1-phosphate (R01818, EC 5.4.2.8). Catalysed by phosphomannomutase / phosphoglucomutase: UNDKW_4622.
3. D-Mannose 1-phosphate <=> GDP-mannose. GTP + D-Mannose 1-phosphate <=> Diphosphate + GDP-mannose (R00885, EC 2.7.7.13). Catalysed by mannose-1-phosphate guanylyltransferase / mannose-6-phosphate isomerase: UNDKW_5282.

[Reaction sequence 56]
1. GDP-mannose <=> GDP-4-dehydro-6-deoxy-D-mannose. GDP-mannose <=> GDP-4-dehydro-6-deoxy-D-mannose + H2O (R00888, EC 4.2.1.47). Catalysed by GDPmannose 4,6-dehydratase: gmd (UNDKW_5288).
2. GDP-4-dehydro-6-deoxy-D-mannose <=> GDP-6-deoxy-D-talose. GDP-6-deoxy-D-talose + NAD+ <=> GDP-4-dehydro-6-deoxy-D-mannose + NADH + H+ (R03396, EC 1.1.1.135). Catalysed by GDP-6-deoxy-D-talose 4-dehydrogenase: UNDKW_5287. Alternatively: GDP-6-deoxy-D-talose + NADP+ <=> GDP-4-dehydro-6-deoxy-D-mannose + NADPH + H+ (R03398, EC 1.1.1.135). Catalysed by GDP-6-deoxy-D-talose 4-dehydrogenase: UNDKW_5287.

[Reaction sequence 57]
1. L-Glutamate <=> gamma-L-Glutamyl-L-cysteine. ATP + L-Glutamate + L-Cysteine <=> ADP + Orthophosphate + gamma-L-Glutamyl-L-cysteine (R00894, EC 6.3.2.2). Catalysed by glutamate---cysteine ligase: gshA (UNDKW_5304), gshA (UNDKW_5354); glutamate---cysteine ligase / carboxylate-amine ligase: UNDKW_0560.
2. gamma-L-Glutamyl-L-cysteine <=> Glutathione. ATP + gamma-L-Glutamyl-L-cysteine + Glycine <=> ADP + Orthophosphate + Glutathione (R00497, EC 6.3.2.3). Catalysed by glutathione synthase: gshB (UNDKW_5303).

[Reaction sequence 58]
1. Acetyl-CoA <=> Acetyl phosphate. Acetyl-CoA + Orthophosphate <=> CoA + Acetyl phosphate (R00230, EC 2.3.1.8). Catalysed by phosphate acetyltransferase: UNDKW_3268.
2. Acetyl phosphate <=> Acetate. ATP + Acetate <=> ADP + Acetyl phosphate (R00315, EC 2.7.2.1). Catalysed by acetate kinase: ackA (UNDKW_3267).

[Reaction sequence 59]
1. Salicylate <=> 2,5-Dihydroxybenzoate. Salicylate + NADH + Oxygen + H+ <=> 2,5-Dihydroxybenzoate + NAD+ + H2O (R07709, EC 1.14.13.172). Catalysed by naphthalene 1,2-dioxygenase ferredoxin component: ndoA (UNDKW_4639); naphthalene 1,2-dioxygenase ferredoxin reductase component: UNDKW_4644; salicylate 5-hydroxylase large subunit: UNDKW_4641; salicylate 5-hydroxylase small subunit: UNDKW_4640. Alternatively: Salicylate + NADPH + Oxygen + H+ <=> 2,5-Dihydroxybenzoate + NADP+ + H2O (R07710, EC 1.14.13.172). Catalysed by naphthalene 1,2-dioxygenase ferredoxin component: ndoA; naphthalene 1,2-dioxygenase ferredoxin reductase component: UNDKW_4644; salicylate 5-hydroxylase large subunit: UNDKW_4641; salicylate 5-hydroxylase small subunit: UNDKW_4640.

[Reaction sequence 60]
1. L-Proline <=> (S)-1-Pyrroline-5-carboxylate. L-Proline + Quinone <=> (S)-1-Pyrroline-5-carboxylate + Hydroquinone (R01253, EC 1.5.5.2). Catalysed by RHH-type transcriptional regulator, proline utilization regulon repressor / proline dehydrogenase / delta 1-pyrroline-5-carboxylate dehydrogenase: putA (UNDKW_5565).
2. (S)-1-Pyrroline-5-carboxylate <=> L-Glutamate 5-semialdehyde. L-Glutamate 5-semialdehyde <=> (S)-1-Pyrroline-5-carboxylate + H2O (R03314). Non-enzymatic.
3. L-Glutamate 5-semialdehyde <=> L-Glutamate. L-Glutamate 5-semialdehyde + NADP+ + H2O <=> L-Glutamate + NADPH + H+ (R13148, EC 1.2.1.88). Catalysed by RHH-type transcriptional regulator, proline utilization regulon repressor / proline dehydrogenase / delta 1-pyrroline-5-carboxylate dehydrogenase: putA.

[Reaction sequence 61 (genes listed for only part of it)]
1. beta-D-Glucose 6-phosphate <=> D-Glucono-1,5-lactone 6-phosphate. Reaction R02736 (zwf), as in step 1 of reaction sequence 39. Alternatively: beta-D-Glucose 6-phosphate + NAD+ <=> D-Glucono-1,5-lactone 6-phosphate + NADH + H+ (R10907, EC 1.1.1.363). Catalysed by glucose-6-phosphate 1-dehydrogenase: zwf.
2. D-Glucono-1,5-lactone 6-phosphate <=> 6-Phospho-D-gluconate. Reaction R02035 (pgl), as in step 2 of reaction sequence 39.
3. 6-Phospho-D-gluconate <=> D-Ribulose 5-phosphate. Reaction R01528 or R10221.
4. D-Ribulose 5-phosphate <=> D-Xylulose 5-phosphate. Reaction R01529 (rpe), as in step 4 of reaction sequence 31.
5. From the product of step 3: D-Ribulose 5-phosphate <=> D-Ribose 5-phosphate. Reaction R01056 (rpiA), as in step 5 of reaction sequence 31.
6. D-Ribose 5-phosphate + D-Xylulose 5-phosphate <=> Sedoheptulose 7-phosphate + D-Glyceraldehyde 3-phosphate. Reaction R01641 (tktA), as in step 3 of reaction sequence 31.
7. Sedoheptulose 7-phosphate + D-Glyceraldehyde 3-phosphate <=> D-Erythrose 4-phosphate + D-Fructose 6-phosphate. Reaction R08575 (tal), as in step 2 of reaction sequence 31.
8. D-Erythrose 4-phosphate + D-Xylulose 5-phosphate <=> D-Fructose 6-phosphate + D-Glyceraldehyde 3-phosphate. Reaction R01067 (tktA), as in step 1 of reaction sequence 31.
9. D-Fructose 6-phosphate <=> alpha-D-Glucose 6-phosphate. Reaction R13199 (pgi), as in step 2 of reaction sequence 8.
10. alpha-D-Glucose 6-phosphate <=> beta-D-Glucose 6-phosphate (R02739, EC 5.1.3.15, 5.3.1.9). Catalysed by glucose-6-phosphate 1-epimerase: UNDKW_5720; glucose-6-phosphate isomerase: pgi.

[Reaction sequence 62 (genes listed for only part of it)]
1. UDP-N-acetyl-alpha-D-glucosamine <=> UDP-3-O-(3-hydroxytetradecanoyl)-N-acetylglucosamine. (3R)-3-Hydroxytetradecanoyl-[acyl-carrier protein] + UDP-N-acetyl-alpha-D-glucosamine <=> Acyl-carrier protein + UDP-3-O-(3-hydroxytetradecanoyl)-N-acetylglucosamine (R04567, EC 2.3.1.129). Catalysed by UDP-N-acetylglucosamine acyltransferase: lpxA (UNDKW_2514).
2. UDP-3-O-(3-hydroxytetradecanoyl)-N-acetylglucosamine <=> UDP-3-O-(3-hydroxytetradecanoyl)-D-glucosamine. UDP-3-O-(3-hydroxytetradecanoyl)-N-acetylglucosamine + H2O <=> UDP-3-O-(3-hydroxytetradecanoyl)-D-glucosamine + Acetate (R04587, EC 3.5.1.108). Catalysed by UDP-3-O-[3-hydroxymyristoyl] N-acetylglucosamine deacetylase: lpxC (UNDKW_0817).
3. UDP-3-O-(3-hydroxytetradecanoyl)-D-glucosamine <=> UDP-2,3-bis(3-hydroxytetradecanoyl)glucosamine. UDP-3-O-(3-hydroxytetradecanoyl)-D-glucosamine + (3R)-3-Hydroxytetradecanoyl-[acyl-carrier protein] <=> UDP-2,3-bis(3-hydroxytetradecanoyl)glucosamine + Acyl-carrier protein (R04550, EC 2.3.1.191). Catalysed by UDP-3-O-[3-hydroxymyristoyl] glucosamine N-acyltransferase: lpxD (UNDKW_2512).
4. UDP-2,3-bis(3-hydroxytetradecanoyl)glucosamine <=> Lipid X. UDP-2,3-bis(3-hydroxytetradecanoyl)glucosamine + H2O <=> UMP + Lipid X (R04549, EC 3.6.1.54). Catalysed by UDP-2,3-diacylglucosamine hydrolase: lpxH (UNDKW_2779).
5. UDP-2,3-bis(3-hydroxytetradecanoyl)glucosamine + Lipid X <=> Lipid A disaccharide. UDP-2,3-bis(3-hydroxytetradecanoyl)glucosamine + Lipid X <=> UDP + Lipid A disaccharide (R04606, EC 2.4.1.182). Catalysed by lipid-A-disaccharide synthase: lpxB (UNDKW_2515).
6. Lipid A disaccharide <=> 2,3,2'3'-Tetrakis(3-hydroxytetradecanoyl)-D-glucosaminyl-1,6-beta-D-glucosamine 1,4'-bisphosphate. ATP + Lipid A disaccharide <=> ADP + 2,3,2'3'-Tetrakis(3-hydroxytetradecanoyl)-D-glucosaminyl-1,6-beta-D-glucosamine 1,4'-bisphosphate (R04657, EC 2.7.1.130). Catalysed by tetraacyldisaccharide 4'-kinase: lpxK (UNDKW_1546).
7. 2,3,2'3'-Tetrakis(3-hydroxytetradecanoyl)-D-glucosaminyl-1,6-beta-D-glucosamine 1,4'-bisphosphate <=> 3-Deoxy-D-manno-octulosonyl-lipid IV(A). 2,3,2'3'-Tetrakis(3-hydroxytetradecanoyl)-D-glucosaminyl-1,6-beta-D-glucosamine 1,4'-bisphosphate + CMP-3-deoxy-D-manno-octulosonate <=> 3-Deoxy-D-manno-octulosonyl-lipid IV(A) + CMP (R04658, EC 2.4.99.12). Catalysed by 3-deoxy-D-manno-octulosonic-acid transferase: kdtA (UNDKW_4631).
8. 3-Deoxy-D-manno-octulosonyl-lipid IV(A) <=> KDO2-lipid IVA. 3-Deoxy-D-manno-octulosonyl-lipid IV(A) + CMP-3-deoxy-D-manno-octulosonate <=> KDO2-lipid IVA + CMP (R05074, EC 2.4.99.13). Catalysed by 3-deoxy-D-manno-octulosonic-acid transferase: kdtA.
9. KDO2-lipid IVA <=> Lauroyl-KDO2-lipid IV(A). Dodecanoyl-[acyl-carrier protein] + KDO2-lipid IVA <=> Lauroyl-KDO2-lipid IV(A) + Acyl-carrier protein (R05146, EC 2.3.1.241). Catalysed by Kdo2-lipid IVA lauroyltransferase/acyltransferase: UNDKW_4725, UNDKW_4726.
10. Lauroyl-KDO2-lipid IV(A) <=> KDO2-lipid A. Reaction R05075.

[Reaction sequence 63 (genes listed for only part of it)]
1. L-Aspartate <=> 4-Phospho-L-aspartate. Reaction R00480 (ask, UNDKW_5845), as in step 1 of reaction sequence 9.
2. 4-Phospho-L-aspartate <=> L-Aspartate 4-semialdehyde. Reaction R02291 (asd), as in step 2 of reaction sequence 9.
3. L-Aspartate 4-semialdehyde <=> L-Homoserine. Reaction R01773 (hom), as in step 3 of reaction sequence 22. Alternatively: Reaction R01775 (hom), as in step 3 of reaction sequence 22.
4. L-Homoserine <=> O-Succinyl-L-homoserine. Succinyl-CoA + L-Homoserine <=> CoA + O-Succinyl-L-homoserine (R01777, EC 2.3.1.46). Catalysed by homoserine O-acetyltransferase/O-succinyltransferase: metX (UNDKW_5299).
5. O-Succinyl-L-homoserine <=> L-Cystathionine. Reaction R03260.
6. From the product of step 3: L-Homoserine <=> O-Phospho-L-homoserine. Reaction R01771 (thrB), as in step 4 of reaction sequence 22.
7. O-Phospho-L-homoserine <=> L-Cystathionine. Reaction R13363.
8. L-Cystathionine <=> L-Homocysteine. L-Cystathionine + H2O <=> L-Homocysteine + Ammonia + Pyruvate (R01286, EC 4.4.1.13). Catalysed by cysteine-S-conjugate beta-lyase: UNDKW_0539, UNDKW_2733, UNDKW_4363.
9. L-Homocysteine <=> L-Methionine. 5-Methyltetrahydrofolate + L-Homocysteine <=> Tetrahydrofolate + L-Methionine (R00946, EC 2.1.1.13). Catalysed by 5-methyltetrahydrofolate--homocysteine methyltransferase: metH (UNDKW_5448). Alternatively: 5-Methyltetrahydropteroyltri-L-glutamate + L-Homocysteine <=> Tetrahydropteroyltri-L-glutamate + L-Methionine (R04405, EC 2.1.1.14). Catalysed by 5-methyltetrahydropteroyltriglutamate--homocysteine methyltransferase: metE (UNDKW_3683).

[Reaction sequence 64 (genes listed for only part of it)]
1. Acetyl-CoA <=> Pyruvate. Reaction R01196 or R10866.
2. Pyruvate <=> Phosphoenolpyruvate. ATP + Pyruvate + H2O <=> AMP + Phosphoenolpyruvate + Orthophosphate (R00199, EC 2.7.9.2). Catalysed by pyruvate, water dikinase: ppsA (UNDKW_2470).
3. Phosphoenolpyruvate <=> Oxaloacetate. Orthophosphate + Oxaloacetate <=> H2O + Phosphoenolpyruvate + CO2 (R00345, EC 4.1.1.31). Catalysed by phosphoenolpyruvate carboxylase: ppc (UNDKW_3237).
4. Oxaloacetate <=> (S)-Malate. Reaction R00342 (mdH), as in step 10 of reaction sequence 4.
5. (S)-Malate <=> Fumarate. Reaction R01082 (UNDKW_2355, fumC), as in step 9 of reaction sequence 4.
6. Fumarate <=> Succinate. Reaction R02164 (sdhA, sdhB, sdhC, sdhD), as in step 8 of reaction sequence 4.
7. Succinate <=> Succinyl-CoA. Reaction R00405 (sucD, sucC), as in step 7 of reaction sequence 4.
8. Succinyl-CoA <=> 2-Oxoglutarate. Reaction R01197.
9. 2-Oxoglutarate <=> Isocitrate. Reaction R00267 (icd), as in step 3 of reaction sequence 4.
10. Isocitrate <=> cis-Aconitate. Reaction R01900 (acnA), as in step 2 of reaction sequence 4.
11. cis-Aconitate <=> Citrate. Reaction R01325 (acnA), as in step 2 of reaction sequence 4.
12. Citrate <=> (3S)-Citryl-CoA. Reaction R01322.
13. (3S)-Citryl-CoA <=> Oxaloacetate + Acetyl-CoA. Reaction R00354.

[Reaction sequence 65 (genes listed for only part of it)]
1. Malonyl-[acyl-carrier protein] <=> Malonyl-[acp] methyl ester. S-Adenosyl-L-methionine + Malonyl-[acyl-carrier protein] <=> S-Adenosyl-L-homocysteine + Malonyl-[acp] methyl ester (R09543, EC 2.1.1.197). Catalysed by malonyl-CoA O-methyltransferase: bioC (UNDKW_5016).
2. Malonyl-[acp] methyl ester <=> 3-Ketoglutaryl-[acp] methyl ester. Malonyl-[acp] methyl ester + Malonyl-[acyl-carrier protein] <=> 3-Ketoglutaryl-[acp] methyl ester + CO2 + Acyl-carrier protein (R10115, EC 2.3.1.179). Catalysed by 3-oxoacyl-[acyl-carrier-protein] synthase II: fabF, fabF2.
3. 3-Ketoglutaryl-[acp] methyl ester <=> 3-Hydroxyglutaryl-[acp] methyl ester. 3-Ketoglutaryl-[acp] methyl ester + NADPH + H+ <=> 3-Hydroxyglutaryl-[acp] methyl ester + NADP+ (R10116, EC 1.1.1.100). Catalysed by 3-oxoacyl-[acyl-carrier protein] reductase: UNDKW_0599, UNDKW_1755, fabG.
4. 3-Hydroxyglutaryl-[acp] methyl ester <=> Enoylglutaryl-[acp] methyl ester. 3-Hydroxyglutaryl-[acp] methyl ester <=> Enoylglutaryl-[acp] methyl ester + H2O (R10117, EC 4.2.1.59). Catalysed by 3-hydroxyacyl-[acyl-carrier-protein] dehydratase: fabZ.
5. Enoylglutaryl-[acp] methyl ester <=> Glutaryl-[acp] methyl ester. Enoylglutaryl-[acp] methyl ester + NADPH + H+ <=> Glutaryl-[acp] methyl ester + NADP+ (R10118, EC 1.3.1.10). Catalysed by enoyl-[acyl-carrier protein] reductase I: fabI, UNDKW_3269.
6. Glutaryl-[acp] methyl ester <=> 3-Ketopimeloyl-[acp] methyl ester. Glutaryl-[acp] methyl ester + Malonyl-[acyl-carrier protein] <=> 3-Ketopimeloyl-[acp] methyl ester + CO2 + Acyl-carrier protein (R10119, EC 2.3.1.179). Catalysed by 3-oxoacyl-[acyl-carrier-protein] synthase II: fabF, fabF2.
7. 3-Ketopimeloyl-[acp] methyl ester <=> 3-Hydroxypimeloyl-[acp] methyl ester. 3-Ketopimeloyl-[acp] methyl ester + NADPH + H+ <=> 3-Hydroxypimeloyl-[acp] methyl ester + NADP+ (R10120, EC 1.1.1.100). Catalysed by 3-oxoacyl-[acyl-carrier protein] reductase: UNDKW_0599, UNDKW_1755, fabG.
8. 3-Hydroxypimeloyl-[acp] methyl ester <=> Enoylpimeloyl-[acp] methyl ester. 3-Hydroxypimeloyl-[acp] methyl ester <=> Enoylpimeloyl-[acp] methyl ester + H2O (R10121, EC 4.2.1.59). Catalysed by 3-hydroxyacyl-[acyl-carrier-protein] dehydratase: fabZ.
9. Enoylpimeloyl-[acp] methyl ester <=> Pimeloyl-[acyl-carrier protein] methyl ester. Enoylpimeloyl-[acp] methyl ester + NADPH + H+ <=> Pimeloyl-[acyl-carrier protein] methyl ester + NADP+ (R10122, EC 1.3.1.10). Catalysed by enoyl-[acyl-carrier protein] reductase I: fabI, UNDKW_3269.
10. Pimeloyl-[acyl-carrier protein] methyl ester <=> Pimeloyl-[acyl-carrier protein]. Reaction R09725.

[Reaction sequence 66]
1. Phenylacetic acid <=> Phenylacetyl-CoA. ATP + Phenylacetic acid + CoA <=> AMP + Diphosphate + Phenylacetyl-CoA (R02539, EC 6.2.1.30). Catalysed by phenylacetate-CoA ligase: paaK (UNDKW_1918).
2. Phenylacetyl-CoA <=> 2-(1,2-Epoxy-1,2-dihydrophenyl)acetyl-CoA. Phenylacetyl-CoA + Oxygen + NADPH + H+ <=> 2-(1,2-Epoxy-1,2-dihydrophenyl)acetyl-CoA + H2O + NADP+ (R09838, EC 1.14.13.149). Catalysed by ring-1,2-phenylacetyl-CoA epoxidase subunit PaaA: paaA (UNDKW_1911); ring-1,2-phenylacetyl-CoA epoxidase subunit PaaB: paaB (UNDKW_1912); ring-1,2-phenylacetyl-CoA epoxidase subunit PaaC: paaI (UNDKW_1913); ring-1,2-phenylacetyl-CoA epoxidase subunit PaaD: paaD (UNDKW_1914); ring-1,2-phenylacetyl-CoA epoxidase subunit PaaE: paaE (UNDKW_1915).
3. 2-(1,2-Epoxy-1,2-dihydrophenyl)acetyl-CoA <=> 2-Oxepin-2(3H)-ylideneacetyl-CoA (R09837, EC 5.3.3.18). Catalysed by 2-(1,2-epoxy-1,2-dihydrophenyl)acetyl-CoA isomerase: paaG (UNDKW_1916), paaG (UNDKW_3159).
4. 2-Oxepin-2(3H)-ylideneacetyl-CoA <=> 3-Oxo-5,6-dehydrosuberyl-CoA semialdehyde. 2-Oxepin-2(3H)-ylideneacetyl-CoA + H2O <=> 3-Oxo-5,6-dehydrosuberyl-CoA semialdehyde (R09836, EC 3.3.2.12). Catalysed by oxepin-CoA hydrolase / 3-oxo-5,6-dehydrosuberyl-CoA semialdehyde dehydrogenase: paaZ (UNDKW_1921).
5. 3-Oxo-5,6-dehydrosuberyl-CoA semialdehyde <=> 3-Oxo-5,6-dehydrosuberyl-CoA. 3-Oxo-5,6-dehydrosuberyl-CoA semialdehyde + NADP+ + H2O <=> 3-Oxo-5,6-dehydrosuberyl-CoA + NADPH + H+ (R09820, EC 1.2.1.91). Catalysed by oxepin-CoA hydrolase / 3-oxo-5,6-dehydrosuberyl-CoA semialdehyde dehydrogenase: paaZ.
6. 3-Oxo-5,6-dehydrosuberyl-CoA <=> 5-Carboxy-2-pentenoyl-CoA. 3-Oxo-5,6-dehydrosuberyl-CoA + CoA <=> 5-Carboxy-2-pentenoyl-CoA + Acetyl-CoA (R09839, EC 2.3.1.223). Catalysed by 2-(1,2-epoxy-1,2-dihydrophenyl)acetyl-CoA isomerase: paaG.
7. 5-Carboxy-2-pentenoyl-CoA <=> (3S)-3-Hydroxyadipyl-CoA. 5-Carboxy-2-pentenoyl-CoA + H2O <=> (3S)-3-Hydroxyadipyl-CoA (R06942, EC 4.2.1.17). Catalysed by enoyl-CoA hydratase: UNDKW_4830; 3-hydroxyacyl-CoA dehydrogenase / enoyl-CoA hydratase / 3-hydroxybutyryl-CoA epimerase: UNDKW_3163.
8. (3S)-3-Hydroxyadipyl-CoA <=> 3-Oxoadipyl-CoA. (3S)-3-Hydroxyadipyl-CoA + NAD+ <=> 3-Oxoadipyl-CoA + NADH + H+ (R06941, EC 1.1.1.157, 1.1.1.35). Catalysed by 3-hydroxybutyryl-CoA dehydrogenase: paaH (UNDKW_2171); 3-hydroxyacyl-CoA dehydrogenase / enoyl-CoA hydratase / 3-hydroxybutyryl-CoA epimerase: UNDKW_3163.
9. 3-Oxoadipyl-CoA <=> Succinyl-CoA. Succinyl-CoA + Acetyl-CoA <=> CoA + 3-Oxoadipyl-CoA (R00829, EC 2.3.1.16). Catalysed by acetyl-CoA acyltransferase: UNDKW_0743.

[Reaction sequence 67 (genes listed for only part of it)]
1. D-Glyceraldehyde 3-phosphate + Pyruvate <=> 1-Deoxy-D-xylulose 5-phosphate. Pyruvate + D-Glyceraldehyde 3-phosphate <=> 1-Deoxy-D-xylulose 5-phosphate + CO2 (R05636, EC 2.2.1.7). Catalysed by 1-deoxy-D-xylulose-5-phosphate synthase: dxs (UNDKW_4750).
2. 1-Deoxy-D-xylulose 5-phosphate <=> 2-C-Methyl-D-erythritol 4-phosphate. 2-C-Methyl-D-erythritol 4-phosphate + NADP+ <=> 1-Deoxy-D-xylulose 5-phosphate + NADPH + H+ (R05688, EC 1.1.1.267). Catalysed by 1-deoxy-D-xylulose-5-phosphate reductoisomerase: dxr (UNDKW_2508).
3. 2-C-Methyl-D-erythritol 4-phosphate <=> 4-(Cytidine 5'-diphospho)-2-C-methyl-D-erythritol. 2-C-Methyl-D-erythritol 4-phosphate + CTP <=> 4-(Cytidine 5'-diphospho)-2-C-methyl-D-erythritol + Diphosphate (R05633, EC 2.7.7.60). Catalysed by 2-C-methyl-D-erythritol 4-phosphate cytidylyltransferase: ispD (UNDKW_2439).
4. 4-(Cytidine 5'-diphospho)-2-C-methyl-D-erythritol <=> 2-Phospho-4-(cytidine 5'-diphospho)-2-C-methyl-D-erythritol. 4-(Cytidine 5'-diphospho)-2-C-methyl-D-erythritol + ATP <=> 2-Phospho-4-(cytidine 5'-diphospho)-2-C-methyl-D-erythritol + ADP (R05634, EC 2.7.1.148). Catalysed by 4-diphosphocytidyl-2-C-methyl-D-erythritol kinase: ispE (UNDKW_0634).
5. 2-Phospho-4-(cytidine 5'-diphospho)-2-C-methyl-D-erythritol <=> 2-C-Methyl-D-erythritol 2,4-cyclodiphosphate. 2-Phospho-4-(cytidine 5'-diphospho)-2-C-methyl-D-erythritol <=> 2-C-Methyl-D-erythritol 2,4-cyclodiphosphate + CMP (R05637, EC 4.6.1.12). Catalysed by 2-C-methyl-D-erythritol 2,4-cyclodiphosphate synthase: ispF (UNDKW_2440).
6. 2-C-Methyl-D-erythritol 2,4-cyclodiphosphate <=> 1-Hydroxy-2-methyl-2-butenyl 4-diphosphate. 2-C-Methyl-D-erythritol 2,4-cyclodiphosphate + 2 Reduced ferredoxin <=> 1-Hydroxy-2-methyl-2-butenyl 4-diphosphate + H2O + 2 Oxidized ferredoxin (R08689, EC 1.17.7.1). Catalysed by (E)-4-hydroxy-3-methylbut-2-enyl-diphosphate synthase: ispG (UNDKW_2209). Alternatively: 1-Hydroxy-2-methyl-2-butenyl 4-diphosphate + H2O + Oxidized flavodoxin <=> 2-C-Methyl-D-erythritol 2,4-cyclodiphosphate + Reduced flavodoxin (R10859, EC 1.17.7.3). Catalysed by (E)-4-hydroxy-3-methylbut-2-enyl-diphosphate synthase: ispG.
7. 1-Hydroxy-2-methyl-2-butenyl 4-diphosphate <=> Isopentenyl diphosphate. 1-Hydroxy-2-methyl-2-butenyl 4-diphosphate + 2 Reduced ferredoxin + 2 H+ <=> Isopentenyl diphosphate + 2 Oxidized ferredoxin + H2O (R05884, EC 1.17.7.4). Catalysed by 4-hydroxy-3-methylbut-2-en-1-yl diphosphate reductase: ispH2 (UNDKW_1567).
8. Isopentenyl diphosphate <=> Dimethylallyl diphosphate. Reaction R01123.

[Reaction sequence 68 (genes listed for only part of it)]
1. Phosphoenolpyruvate + D-Erythrose 4-phosphate <=> 2-Dehydro-3-deoxy-D-arabino-heptonate 7-phosphate. Phosphoenolpyruvate + D-Erythrose 4-phosphate + H2O <=> 2-Dehydro-3-deoxy-D-arabino-heptonate 7-phosphate + Orthophosphate (R01826, EC 2.5.1.54). Catalysed by 3-deoxy-7-phosphoheptulonate synthase: UNDKW_0355, aroG (UNDKW_1599).
2. 2-Dehydro-3-deoxy-D-arabino-heptonate 7-phosphate <=> 3-Dehydroquinate. 2-Dehydro-3-deoxy-D-arabino-heptonate 7-phosphate <=> 3-Dehydroquinate + Orthophosphate (R03083, EC 4.2.3.4). Catalysed by 3-dehydroquinate synthase: UNDKW_0512, aroB (UNDKW_4706).
3. 3-Dehydroquinate <=> 3-Dehydroshikimate. 3-Dehydroquinate <=> 3-Dehydroshikimate + H2O (R03084, EC 4.2.1.10). Catalysed by 3-dehydroquinate dehydratase II: aroQ (UNDKW_4547).
4. 3-Dehydroshikimate <=> Shikimate. Shikimate + NADP+ <=> 3-Dehydroshikimate + NADPH + H+ (R02413, EC 1.1.1.25). Catalysed by shikimate dehydrogenase: aroE (UNDKW_4534).
5. Shikimate <=> Shikimate 3-phosphate. Reaction R02412.
6. Shikimate 3-phosphate <=> 5-O-(1-Carboxyvinyl)-3-phosphoshikimate. Phosphoenolpyruvate + Shikimate 3-phosphate <=> Orthophosphate + 5-O-(1-Carboxyvinyl)-3-phosphoshikimate (R03460, EC 2.5.1.19). Catalysed by 3-phosphoshikimate 1-carboxyvinyltransferase: UNDKW_3500.
7. 5-O-(1-Carboxyvinyl)-3-phosphoshikimate <=> Chorismate. 5-O-(1-Carboxyvinyl)-3-phosphoshikimate <=> Chorismate + Orthophosphate (R01714, EC 4.2.3.5). Catalysed by chorismate synthase: aroC (UNDKW_1954).

[Reaction sequence 69 (genes listed for only part of it)]
1. Glycine <=> L-Serine. 5,10-Methylenetetrahydrofolate + Glycine + H2O <=> Tetrahydrofolate + L-Serine (R00945, EC 2.1.2.1). Catalysed by glycine hydroxymethyltransferase: glyA1 (UNDKW_1392).
2. L-Serine <=> Hydroxypyruvate. Reaction R00588.
3. Hydroxypyruvate <=> D-Glycerate. D-Glycerate + NAD+ <=> Hydroxypyruvate + NADH + H+ (R01388, EC 1.1.1.29, 1.1.1.81). Catalysed by glycerate dehydrogenase: UNDKW_4136; glyoxylate/hydroxypyruvate/2-ketogluconate reductase: UNDKW_2834.
4. D-Glycerate <=> 2-Phospho-D-glycerate. D-Glycerate + ATP <=> 2-Phospho-D-glycerate + ADP (R08572, EC 2.7.1.165). Catalysed by glycerate 2-kinase: UNDKW_4137; glycerate 2-kinase: UNDKW_5678.
5. 2-Phospho-D-glycerate <=> Phosphoenolpyruvate. Reaction R00658 (eno), as in step 9 of reaction sequence 8.
6. Phosphoenolpyruvate <=> Oxaloacetate. Reaction R00345 (ppc), as in step 3 of reaction sequence 64.
7. Oxaloacetate <=> (S)-Malate. Reaction R00342 (mdH), as in step 10 of reaction sequence 4.
8. (S)-Malate <=> L-Malyl-CoA. Reaction R01256.
9. L-Malyl-CoA <=> Glyoxylate. Reaction R00473.
10. Glyoxylate <=> Glycine. Reaction R00588.

[Reaction sequence 70]
1. L-Glutamine <=> Carbamoyl phosphate. 2 ATP + L-Glutamine + HCO3- + H2O <=> 2 ADP + Orthophosphate + L-Glutamate + Carbamoyl phosphate (R00575, EC 6.3.5.5). Catalysed by carbamoyl-phosphate synthase large subunit: carB (UNDKW_2888); carbamoyl-phosphate synthase small subunit: carA (UNDKW_2889).
2. Carbamoyl phosphate <=> N-Carbamoyl-L-aspartate. Carbamoyl phosphate + L-Aspartate <=> Orthophosphate + N-Carbamoyl-L-aspartate (R01397, EC 2.1.3.2). Catalysed by aspartate carbamoyltransferase catalytic subunit: pyrB (UNDKW_0877).
3. N-Carbamoyl-L-aspartate <=> (S)-Dihydroorotate. (S)-Dihydroorotate + H2O <=> N-Carbamoyl-L-aspartate (R01993, EC 3.5.2.3). Catalysed by dihydroorotase: pyrC' (UNDKW_0878), pyrC (UNDKW_4807).
4. (S)-Dihydroorotate <=> Orotate. (S)-Dihydroorotate + Quinone <=> Orotate + Hydroquinone (R01868, EC 1.3.5.2). Catalysed by dihydroorotate dehydrogenase: pyrD (UNDKW_2938).
5. Orotate + 5-Phospho-alpha-D-ribose 1-diphosphate <=> Orotidine 5'-phosphate. Orotidine 5'-phosphate + Diphosphate <=> Orotate + 5-Phospho-alpha-D-ribose 1-diphosphate (R01870, EC 2.4.2.10). Catalysed by orotate phosphoribosyltransferase: pyrE (UNDKW_5289).
6. Orotidine 5'-phosphate <=> UMP. Orotidine 5'-phosphate <=> UMP + CO2 (R00965, EC 4.1.1.23). Catalysed by orotidine-5'-phosphate decarboxylase: pyrF (UNDKW_3348).

[Reaction sequence 71 (genes listed for only part of it)]
1. L-Leucine <=> 4-Methyl-2-oxopentanoate. L-Leucine + 2-Oxoglutarate <=> 4-Methyl-2-oxopentanoate + L-Glutamate (R01090, EC 2.6.1.42). Catalysed by branched-chain amino acid aminotransferase: UNDKW_1072.
2. 4-Methyl-2-oxopentanoate + Enzyme N6-(lipoyl)lysine => [Dihydrolipoyllysine-residue (2-methylpropanoyl)transferase] S-(3-methylbutanoyl)dihydrolipoyllysine. Reaction R07601 then R07602.
3. [Dihydrolipoyllysine-residue (2-methylpropanoyl)transferase] S-(3-methylbutanoyl)dihydrolipoyllysine <=> 3-Methylbutanoyl-CoA + Enzyme N6-(dihydrolipoyl)lysine. Reaction R04097.
4. Enzyme N6-(dihydrolipoyl)lysine <=> Enzyme N6-(lipoyl)lysine. Reaction R07618 (lpdA, odhL), as in step 6 of reaction sequence 4.
5. From the product of step 3: 3-Methylbutanoyl-CoA <=> 3-Methylcrotonyl-CoA. 3-Methylbutanoyl-CoA + FAD <=> 3-Methylcrotonyl-CoA + FADH2 (R04095, EC 1.3.8.4, 1.3.8.7). Catalysed by acyl-CoA dehydrogenase: UNDKW_1464, UNDKW_2168, UNDKW_2435, acd; isovaleryl-CoA dehydrogenase: UNDKW_5404.
6. 3-Methylcrotonyl-CoA <=> 3-Methylglutaconyl-CoA. ATP + 3-Methylcrotonyl-CoA + HCO3- <=> ADP + Orthophosphate + 3-Methylglutaconyl-CoA (R04138, EC 6.4.1.4). Catalysed by 3-methylcrotonyl-CoA carboxylase alpha subunit: accA (UNDKW_5388); 3-methylcrotonyl-CoA carboxylase beta subunit: UNDKW_5396.
7. 3-Methylglutaconyl-CoA <=> (S)-3-Hydroxy-3-methylglutaryl-CoA. (S)-3-Hydroxy-3-methylglutaryl-CoA <=> 3-Methylglutaconyl-CoA + H2O (R02085, EC 4.2.1.18). Catalysed by methylglutaconyl-CoA hydratase: UNDKW_5394.
8. (S)-3-Hydroxy-3-methylglutaryl-CoA <=> Acetoacetate. (S)-3-Hydroxy-3-methylglutaryl-CoA <=> Acetyl-CoA + Acetoacetate (R01360, EC 4.1.3.4). Catalysed by hydroxymethylglutaryl-CoA lyase: UNDKW_4132, hmgcL (UNDKW_5374).

[Reaction sequence 72 (genes listed for only part of it)]
1. Sulfur-carrier protein <=> Adenylyl-[sulfur-carrier protein]. Reaction R07459.
2. Adenylyl-[sulfur-carrier protein] <=> Thiocarboxy-[sulfur-carrier protein]. Reaction R07461.
3. New starting compound: L-Tyrosine <=> Iminoglycine. Reaction R10246.
4. 1-Deoxy-D-xylulose 5-phosphate + Iminoglycine + Thiocarboxy-[sulfur-carrier protein] <=> 2-[(2R,5Z)-2-Carboxy-4-methylthiazol-5(2H)-ylidene]ethyl phosphate. 1-Deoxy-D-xylulose 5-phosphate + Iminoglycine + Thiocarboxy-[sulfur-carrier protein] <=> 2-[(2R,5Z)-2-Carboxy-4-methylthiazol-5(2H)-ylidene]ethyl phosphate + Sulfur-carrier protein + 2 H2O (R10247, EC 2.8.1.10). Catalysed by thiazole synthase: thiG (UNDKW_4794).
5. 2-[(2R,5Z)-2-Carboxy-4-methylthiazol-5(2H)-ylidene]ethyl phosphate <=> 2-(2-Carboxy-4-methylthiazol-5-yl)ethyl phosphate. Reaction R09977.
6. New starting compound: Aminoimidazole ribotide <=> 4-Amino-2-methyl-5-(phosphooxymethyl)pyrimidine. Aminoimidazole ribotide + S-Adenosyl-L-methionine <=> 4-Amino-2-methyl-5-(phosphooxymethyl)pyrimidine + 5'-Deoxyadenosine + L-Methionine + Formate + CO (R03472, EC 4.1.99.17). Catalysed by phosphomethylpyrimidine synthase: thiC (UNDKW_4796).
7. 4-Amino-2-methyl-5-(phosphooxymethyl)pyrimidine <=> 4-Amino-5-hydroxymethyl-2-methylpyrimidine diphosphate. ATP + 4-Amino-2-methyl-5-(phosphooxymethyl)pyrimidine <=> ADP + 4-Amino-5-hydroxymethyl-2-methylpyrimidine diphosphate (R04509, EC 2.7.4.7). Catalysed by hydroxymethylpyrimidine/phosphomethylpyrimidine kinase: UNDKW_0866, thiD (UNDKW_4793).
8. 4-Amino-5-hydroxymethyl-2-methylpyrimidine diphosphate + 2-(2-Carboxy-4-methylthiazol-5-yl)ethyl phosphate <=> Thiamin monophosphate. 4-Amino-5-hydroxymethyl-2-methylpyrimidine diphosphate + 2-(2-Carboxy-4-methylthiazol-5-yl)ethyl phosphate <=> Thiamin monophosphate + Diphosphate + CO2 (R10712, EC 2.5.1.3). Catalysed by thiamine-phosphate pyrophosphorylase: thiE (UNDKW_4792).
9. Thiamin monophosphate <=> Thiamin diphosphate. ATP + Thiamin monophosphate <=> ADP + Thiamin diphosphate (R00617, EC 2.7.4.16). Catalysed by thiamine-monophosphate kinase: thiL (UNDKW_1902).

[Reaction sequence 73 (genes listed for only part of it)]
1. D-Erythrose 4-phosphate <=> 4-Phospho-D-erythronate. Reaction R01825.
2. 4-Phospho-D-erythronate <=> 2-Oxo-3-hydroxy-4-phosphobutanoate. Reaction R04210.
3. 2-Oxo-3-hydroxy-4-phosphobutanoate <=> O-Phospho-4-hydroxy-L-threonine. O-Phospho-4-hydroxy-L-threonine + 2-Oxoglutarate <=> 2-Oxo-3-hydroxy-4-phosphobutanoate + L-Glutamate (R05085, EC 2.6.1.52). Catalysed by phosphoserine aminotransferase: serC.
4. O-Phospho-4-hydroxy-L-threonine <=> 2-Amino-3-oxo-4-phosphonooxybutyrate. O-Phospho-4-hydroxy-L-threonine + NAD+ <=> 2-Amino-3-oxo-4-phosphonooxybutyrate + NADH + H+ (R05681, EC 1.1.1.262). Catalysed by 4-hydroxythreonine-4-phosphate dehydrogenase: pdxA (UNDKW_1009).

Name of this pathway: Metabolic pathways - Undibacterium sp. KW1
KEGG pathway und01100
